SRR9206489.asm1 (Gibbons-Lab/2021_microbiome_course_data): Lipids
Organism: an organism or community that the file does not name
4 reactions and 6 genes.
The model file names no subsystems; reactions are grouped by the subsystem or pathway that their identifiers have in BiGG, VMH, KEGG or MetaCyc, so a group may be only a fragment of its pathway.

1. Acyl CoA dehydrogenase  decanoyl CoA, EC 1.3.99.3
   Decanoyl CoA + Nicotinamide adenine dinucleotide ⇌ Trans-Dec-2-enoyl-CoA + H+ + Nicotinamide adenine dinucleotide - reduced  (cytosol)
   Genes: k141_28_3

2. Acyl CoA dehydrogenase  dodecanoyl CoA
   Dodecanoyl CoA n C120CoA + Nicotinamide adenine dinucleotide ⇌ H+ + Nicotinamide adenine dinucleotide - reduced + Trans Dodec 2 enoyl CoA  (cytosol)
   Genes: k141_28_3

3. Acyl-CoA dehydrogenase (hexadecanoyl-CoA)
   Nicotinamide adenine dinucleotide + Palmitoyl-CoA (n-C16:0CoA) ⇌ H+ + Trans-Hexadec-2-enoyl-CoA + Nicotinamide adenine dinucleotide - reduced  (cytosol)
   Genes: k141_28_3

4. B-ketoacyl synthetase (n-C14:0), EC 2.3.1.41
   Acetyl-CoA + 17 H+ + 6 Malonyl CoA + 12 Nicotinamide adenine dinucleotide phosphate - reduced → 6 CO2 + 7 Coenzyme A + 5 H2O + 12 Nicotinamide adenine dinucleotide phosphate + Tetradecanoate (n-C14:0)  (cytosol)
   Genes: (k141_121_61 and k141_47_3 and k141_54_441 and k141_7_93) or (k141_105_133 and k141_121_61 and k141_47_3 and k141_54_441 and k141_7_93)

Genes: k141_28_3, k141_121_61, k141_47_3, k141_54_441, k141_7_93, k141_105_133